Fatty acid degradation in Salmonella enterica subsp. enterica serovar Heidelberg str. B182
Subsystem of Path2Models BMID000000142085, a genome-scale metabolic model of Salmonella enterica subsp. enterica serovar Heidelberg str. B182. It holds 33 reactions and 15 genes.
The model assigns no subsystems; reactions are grouped by the KEGG pathway of their KEGG reaction, so a group may be only a fragment of its pathway. Arrows are two-way because the pipeline did not curate directions.

reaction | equation | compartment | EC | gene rule | PMID
Palmitoyl-CoA:oxygen 2-oxidoreductase | H(+) + palmitoyl-CoA + FAD ⇌ H(+) + FADH2 + (E)-hexadec-2-enoyl-CoA | intracellular | 1.3.3.6, 1.3.8.7, 1.3.8.8, 1.3.8.9, 1.3.99.-, 1.3.99.13, 1.3.99.3 | SU5_0945 | -
(S)-3-Hydroxyhexadecanoyl-CoA hydro-lyase | H2O + (E)-hexadec-2-enoyl-CoA ⇌ (S)-3-hydroxypalmitoyl-CoA | intracellular | 4.2.1.17, 4.2.1.74 | SU5_02983 or SU5_091 | -
(S)-3-Hydroxyhexadecanoyl-CoA:NAD+ oxidoreductase | H(+) + NADH(2-) + 3-oxopalmitoyl-CoA(4-) ⇌ NAD(+) + (S)-3-hydroxypalmitoyl-CoA | intracellular | 1.1.1.211, 1.1.1.35 | SU5_02983 or SU5_091 | -
(S)-3-Hydroxybutanoyl-CoA:NAD+ oxidoreductase | H(+) + NADH(2-) + acetoacetyl-CoA(4-) ⇌ (S)-3-hydroxybutanoyl-CoA(4-) + NAD(+) | intracellular | 1.1.1.157, 1.1.1.211, 1.1.1.35 | SU5_02983 or SU5_091 | -
(S)-3-Hydroxybutanoyl-CoA hydro-lyase | H2O + crotonoyl-CoA(4-) ⇌ (S)-3-hydroxybutanoyl-CoA(4-) | intracellular | 4.2.1.-, 4.2.1.116, 4.2.1.17, 4.2.1.55 | SU5_02983 or SU5_091 | -
(S)-3-Hydroxybutanoyl-CoA 3-epimerase | (R)-3-hydroxybutanoyl-CoA(4-) ⇌ (S)-3-hydroxybutanoyl-CoA(4-) | intracellular | 5.1.2.3 | SU5_02983 or SU5_091 | -
(S)-hydroxyhexanoyl-CoA:NAD+ oxidoreductase | H(+) + NADH(2-) + 3-oxohexanoyl-CoA ⇌ (S)-3-hydroxyhexanoyl-CoA + NAD(+) | intracellular | 1.1.1.211, 1.1.1.35 | SU5_02983 or SU5_091 | -
(S)-Hydroxyhexanoyl-CoA hydro-lyase | H2O + trans-hex-2-enoyl-CoA ⇌ (S)-3-hydroxyhexanoyl-CoA | intracellular | 4.2.1.-, 4.2.1.17, 4.2.1.74 | SU5_02983 or SU5_091 | -
(S)-hydroxyoctanoyl-CoA:NAD+ oxidoreductase | H(+) + NADH(2-) + 3-oxooctanoyl-CoA ⇌ (S)-3-hydroxyoctanoyl-CoA + NAD(+) | intracellular | 1.1.1.211, 1.1.1.35 | SU5_02983 or SU5_091 | -
(S)-Hydroxyoctanoyl-CoA hydro-lyase | H2O + trans-oct-2-enoyl-CoA ⇌ (S)-3-hydroxyoctanoyl-CoA | intracellular | 4.2.1.17, 4.2.1.74 | SU5_02983 or SU5_091 | -
(S)-hydroxydecanoyl-CoA:NAD+ oxidoreductase | H(+) + NADH(2-) + 3-oxodecanoyl-CoA ⇌ (S)-3-hydroxydecanoyl-CoA + NAD(+) | intracellular | 1.1.1.211, 1.1.1.35 | SU5_02983 or SU5_091 | -
(S)-Hydroxydecanoyl-CoA hydro-lyase | H2O + trans-dec-2-enoyl-CoA ⇌ (S)-3-hydroxydecanoyl-CoA | intracellular | 4.2.1.17, 4.2.1.74 | SU5_02983 or SU5_091 | -
(S)-3-hydroxydodecanoyl-CoA:NAD+ oxidoreductase | H(+) + NADH(2-) + 3-oxolauroyl-CoA ⇌ (S)-3-hydroxylauroyl-CoA + NAD(+) | intracellular | 1.1.1.211, 1.1.1.35 | SU5_02983 or SU5_091 | -
(S)-3-Hydroxydodecanoyl-CoA hydro-lyase | H2O + trans-dodec-2-enoyl-CoA(4-) ⇌ (S)-3-hydroxylauroyl-CoA | intracellular | 4.2.1.17, 4.2.1.74 | SU5_02983 or SU5_091 | -
primary_alcohol:NAD+ oxidoreductase | H(+) + NADH(2-) + aldehyde ⇌ NAD(+) + a primary alcohol | intracellular | 1.1.1.1, 1.1.1.71 | SU5_02180 or SU5_02239 or SU5_02356 or MetaCyc_GH9O_1491_MONOMER or MetaCyc_GH9O_1728_MONOMER or MetaCyc_GH9O_2684_MONOMER | -
(S)-3-Hydroxytetradecanoyl-CoA:NAD+ oxidoreductase | H(+) + NADH(2-) + 3-oxotetradecanoyl-CoA ⇌ (S)-3-hydroxytetradecanoyl-CoA + NAD(+) | intracellular | 1.1.1.211, 1.1.1.35 | SU5_02983 or SU5_091 | -
(S)-3-Hydroxytetradecanoyl-CoA hydro-lyase | H2O + trans-tetradec-2-enoyl-CoA ⇌ (S)-3-hydroxytetradecanoyl-CoA | intracellular | 4.2.1.17, 4.2.1.74 | SU5_02983 or SU5_091 | -
Decanoyl-CoA:(acceptor) 2,3-oxidoreductase | H(+) + FADH2 + trans-dec-2-enoyl-CoA ⇌ H(+) + decanoyl-CoA + FAD | intracellular | 1.3.3.6, 1.3.8.7, 1.3.8.8, 1.3.99.-, 1.3.99.13, 1.3.99.3 | SU5_0945 | -
Decanoyl-CoA:acetyl-CoA C-acyltransferase | CoA + 3-oxolauroyl-CoA ⇌ acetyl-CoA(4-) + decanoyl-CoA | intracellular | 2.3.1.155, 2.3.1.16, 2.3.1.9 | SU5_02984 | -
butanoyl-CoA:acetyl-CoA C-butanoyltransferase | CoA + 3-oxohexanoyl-CoA ⇌ acetyl-CoA(4-) + butanoyl-CoA | intracellular | 2.3.1.155, 2.3.1.16, 2.3.1.9 | SU5_03509 or SU5_02984 | -
Hexanoyl-CoA:acetyl-CoA C-acyltransferase | CoA + 3-oxooctanoyl-CoA ⇌ acetyl-CoA(4-) + hexanoyl-CoA | intracellular | 2.3.1.155, 2.3.1.16, 2.3.1.9 | SU5_02984 | -
Octanoyl-CoA:acetyl-CoA C-acyltransferase | CoA + 3-oxodecanoyl-CoA ⇌ acetyl-CoA(4-) + octanoyl-CoA(4-) | intracellular | 2.3.1.155, 2.3.1.16, 2.3.1.9 | SU5_02984 | -
Lauroyl-CoA:acetyl-CoA C-acyltransferase | CoA + 3-oxotetradecanoyl-CoA ⇌ acetyl-CoA(4-) + lauroyl-CoA(4-) | intracellular | 2.3.1.155, 2.3.1.16, 2.3.1.9 | SU5_02984 | -
myristoyl-CoA:acetylCoA C-myristoyltransferase | CoA + 3-oxopalmitoyl-CoA(4-) ⇌ acetyl-CoA(4-) + myristoyl-CoA(4-) | intracellular | 2.3.1.155, 2.3.1.16, 2.3.1.9 | SU5_02984 | -
Acetyl-CoA:acetyl-CoA C-acetyltransferase | CoA + acetoacetyl-CoA(4-) ⇌ 2 acetyl-CoA(4-) | intracellular | 2.3.1.16, 2.3.1.9 | SU5_03509 | -
Tetradecanoyl-CoA:(acceptor) 2,3-oxidoreductase | H(+) + myristoyl-CoA(4-) + FAD ⇌ H(+) + FADH2 + trans-tetradec-2-enoyl-CoA | intracellular | 1.3.3.6, 1.3.8.7, 1.3.8.8, 1.3.8.9, 1.3.99.-, 1.3.99.13, 1.3.99.3 | SU5_0945 | -
Lauroyl-CoA:(acceptor) 2,3-oxidoreductase | H(+) + lauroyl-CoA(4-) + FAD ⇌ H(+) + FADH2 + trans-dodec-2-enoyl-CoA(4-) | intracellular | 1.3.3.6, 1.3.8.7, 1.3.8.8, 1.3.99.-, 1.3.99.13, 1.3.99.3 | SU5_0945 | -
Octanoyl-CoA:oxygen 2-oxidoreductase | H(+) + octanoyl-CoA(4-) + FAD ⇌ H(+) + FADH2 + trans-oct-2-enoyl-CoA | intracellular | 1.3.3.6, 1.3.8.7, 1.3.8.8, 1.3.99.-, 1.3.99.13, 1.3.99.3 | SU5_0945 | -
Hexanoyl-CoA:(acceptor) 2,3-oxidoreductase | H(+) + FADH2 + trans-hex-2-enoyl-CoA ⇌ H(+) + hexanoyl-CoA + FAD | intracellular | 1.3.3.6, 1.3.8.1, 1.3.8.7, 1.3.8.8, 1.3.99.-, 1.3.99.13, 1.3.99.2, 1.3.99.3 | SU5_0945 | -
Butanoyl-CoA:oxygen 2-oxidoreductase | H(+) + crotonoyl-CoA(4-) + FADH2 ⇌ H(+) + butanoyl-CoA + FAD | intracellular | 1.3.3.6, 1.3.8.1, 1.3.8.7, 1.3.99.-, 1.3.99.2, 1.3.99.3 | SU5_0945 | -
Long-chain-fatty-acid:[acyl-carrier-protein] ligase (AMP-forming) | ATP + oleate + holo-[acyl-carrier protein] ⇌ diphosphate(3-) + AMP + acyl-[acyl-carrier protein] | intracellular | 6.2.1.20 | SU5_03498 or MetaCyc_GH9O_3736_MONOMER | -
Palmitate:CoA ligase (AMP-forming) | diphosphate(3-) + AMP + palmitoyl-CoA ⇌ palmitate + CoA + ATP | intracellular | 6.2.1.12, 6.2.1.3 | SU5_02421 or MetaCyc_GH9O_1395_MONOMER | -
cis,cis-3,6-Dodecadienoyl-CoA delta3-cis-delta2-trans-isomerase | trans,cis-Lauro-2,6-dienoyl-CoA ⇌ cis,cis-3,6-Dodecadienoyl-CoA | intracellular | 5.3.3.8 | SU5_02983 or SU5_091 | -